KBase model GCF_000196355.1: Glyoxylate and dicarboxylate metabolism
Organism: Nitrosospira multiformis ATCC 25196
9 reactions and 7 genes.
The model file names no subsystems; reactions are grouped by the subsystem or pathway that their identifiers have in BiGG, VMH, KEGG or MetaCyc, so a group may be only a fragment of its pathway.

reaction | equation | compartment | EC | gene rule | PMID
rxn01280_c0: (R)-Glycerate:NAD+ oxidoreductase | NAD + Glycerate ⇌ NADH + H+ + Tartronate semialdehyde | cytosol | 1.1.1.60 | NMUL_RS00900 | -
rxn01281_c0: (R)-Glycerate:NADP+ oxidoreductase | NADP + Glycerate ⇌ NADPH + H+ + Tartronate semialdehyde | cytosol | 1.1.1.60 | NMUL_RS00900 | -
rxn00006_c0: hydrogen-peroxide:hydrogen-peroxide oxidoreductase | 2 H2O2 → 2 H2O + O2 | cytosol | 1.11.1.21, 1.11.1.6 | NMUL_RS07955 and NMUL_RS02810 | -
rxn12822_c0: L-Glutamate:ferredoxin oxidoreductase (transaminating) | 2 L-Glutamate + 2 Oxidizedferredoxin ⇌ 2-Oxoglutarate + L-Glutamine + 2 H+ + 2 Reducedferredoxin | cytosol | 1.4.7.1 | NMUL_RS08090 | -
rxn00980_c0: 2-Phosphoglycolate phosphohydrolase | H2O + 2-Phosphoglycolate → Phosphate + Glycolate | cytosol | 3.1.3.18 | NMUL_RS12350 | -
rxn00333_c0: Glycolate:oxygen 2-oxidoreductase | O2 + Glycolate → H2O2 + Glyoxalate | cytosol | 1.1.3.15 | NMUL_RS00905 | -
rxn00331_c0: (3S)-3-carboxy-3-hydroxypropanoyl-CoA glyoxylate-lyase (acetyl-CoA-forming) | Malyl-CoA ⇌ Acetyl-CoA + Glyoxalate | cytosol | 4.1.3.24 | NMUL_RS05665 | -
rxn00371_c0: Formate:NAD+ oxidoreductase | NAD + Formate → NADH + CO2 | cytosol | 1.17.1.9, 1.2.1.2 | - | -
rxn00979_c0: glycolaldehyde:NAD+ oxidoreductase | H2O + NAD + Glycolaldehyde → NADH + 2 H+ + Glycolate | cytosol | 1.2.1.21 | - | -